AGORA2 Klebsiella pneumoniae UHKPC24: genome-scale metabolic model of Klebsiella pneumoniae UHKPC24 (version 2.01)
AGORA2 reconstructs the metabolism of human-associated microbes: drafts from KBase/ModelSEED refined with the DEMETER pipeline (Heinken et al. 2023, PMID 36658342).

The model has 2532 reactions, 2308 metabolites and 1606 genes. Metabolites by compartment: cytoplasm 1852, extracellular 228, periplasm 228.
Reactions are grouped by the subsystem they have in other AGORA2 strains.

Subsystems (reactions, genes):
- Transport, periplasmatic: 474, 0
- Exchange/demand reaction: 239, 113
- Glycerophospholipid metabolism: 210, 92
- Fatty acid synthesis: 137, 22
- Nucleotide interconversion: 75, 70
- Xenobiotics metabolism: 68, 58
- Arginine and proline metabolism: 47, 103
- Cell wall biosynthesis: 41, 41
- Pyruvate metabolism: 38, 90
- Glycolysis/gluconeogenesis: 38, 108
- Valine, leucine, and isoleucine metabolism: 36, 52
- Methionine and cysteine metabolism: 36, 53
- Vitamin B12 metabolism: 35, 28
- Pentose and glucuronate interconversions: 33, 67
- Pentose phosphate pathway: 31, 74
- Lipopolysaccharide biosynthesis: 30, 31
- Glycine, serine, alanine, and threonine metabolism: 29, 68
- Respiration: 29, 21
- Phenylalanine metabolism: 28, 53
- Fructose and mannose metabolism: 28, 64
- Folate metabolism: 27, 42
- Citric acid cycle: 25, 49
- Starch and sucrose metabolism: 25, 34
- NAD metabolism: 24, 33
- Flavonoid, isoflavonoid, and polyphenol metabolism: 24, 24
- Lysine metabolism: 23, 25
- Pyrimidine synthesis: 23, 34
- Ubiquinone and other terpenoid-quinone biosynthesis: 22, 22
- Tyrosine metabolism: 20, 51
- Fatty acid oxidation: 20, 33
- Benzoate degradation: 19, 27
- Glyoxylate and dicarboxylate metabolism: 19, 48
- Histidine metabolism: 19, 39
- Terpenoid backbone biosynthesis: 19, 19
- Pyrimidine catabolism: 18, 26
- Miscellaneous: 18, 44
- Aminosugar metabolism: 18, 33
- Peptide metabolism: 18, 9
- Inositol phosphate metabolism: 17, 22
- Tryptophan metabolism: 16, 30
- Propanoate metabolism: 15, 44
- Butanoate metabolism: 15, 27
- Purine catabolism: 15, 22
- Vitamin B2 metabolism: 15, 23
- Galactose metabolism: 15, 26
- Vitamin B6 metabolism: 14, 19
- Alanine and aspartate metabolism: 14, 30
- CoA synthesis: 13, 20
- Glutathione metabolism: 13, 28
- Purine synthesis: 13, 19
- Glutamate metabolism: 12, 20
- Drug metabolism: 12, 4
- Sphingolipid metabolism: 12, 13
- Sulfur metabolism: 11, 25
- Thiamine metabolism: 11, 18
- Fluorobenzoate degradation: 10, 4
- Plant polysaccharide degradation: 10, 9
- N-glycan degradation: 10, 15
- Aminobenzoate degradation: 9, 17
- Biotin metabolism: 9, 18
- Heme synthesis: 9, 10
- Ascorbate and aldarate metabolism: 8, 15
- Transport: 8, 0
- Beta-alanine metabolism: 8, 30
- Urea cycle: 8, 20
- Steroid metabolism: 7, 11
- Methane metabolism: 6, 9
- Nucleotide sugar metabolism: 6, 11
- Cholesterol metabolism: 6, 11
- Vitamin A metabolism: 6, 20
- Unassigned: 6, 14
- Others: 5, 11
- O-glycan degradation: 5, 7
- Selenoamino acid metabolism: 5, 9
- Naphthalene degradation: 5, 3
- Nucleotide salvage pathway: 4, 6
- Phenylpropanoid biosynthesis: 4, 2
- Squalene and cholesterol synthesis: 4, 9
- Nitrogen metabolism: 4, 4
- Zeatin biosynthesis: 3, 4
- Tetrahydrobiopterin metabolism: 3, 4
- Bile acid metabolism: 3, 4
- Geraniol degradation: 3, 11
- Fatty acid biosynthesis: 3, 4
- Taurine and hypotaurine metabolism: 3, 7
- ROS detoxification: 3, 6
- Biosynthesis of 12-, 14- and 16-membered macrolides: 2, 1
- Polycyclic aromatic hydrocarbon degradation: 2, 1
- Toluene degradation: 2, 5
- Atrazine degradation: 2, 2
- Oxidative phosphorylation: 2, 5
- Cyanoamino acid metabolism: 2, 5
- Biosynthesis of siderophore group nonribosomal peptides: 2, 5
- Nicotine degradation: 2, 2
- Exchange and demand reactions: 2, 0
- Diterpenoid biosynthesis: 2, 1
- tRNA Charging: 2, 3
- Xylene degradation: 2, 1
- Histone phosphorylation: 2, 5
- Limonene and pinene degradation: 2, 5
- CoA catabolism: 2, 5
- Carbon fixation pathways in prokaryotes: 1, 4
- alpha-Linolenic acid metabolism: 1, 1
- Tropane, piperidine and pyridine alkaloid biosynthesis: 1, 1
- Glycine, serine and threonine metabolism: 1, 1
- Phosphonate and phosphinate metabolism: 1, 1
- Ether lipid metabolism: 1, 1
- Stilbene, coumarine and lignin synthesis: 1, 1
- Transport, extracellular: 1, 0
- C5-branched dibasic acid metabolism: 1, 2
- Heparan sulfate degradation: 1, 2
- Inorganic ion metabolism: 1, 1
- Glycosphingolipid metabolism: 1, 3
- Arachidonic acid metabolism: 1, 3
- Primary amine metabolism: 1, 1
- D-Arginine and D-ornithine metabolism: 1, 2
- Oxalate metabolism: 1, 1
- Aminophosphonate metabolism: 1, 2
- Lipoate metabolism: 1, 3
- Phosphatidylinositol phosphate metabolism: 1, 1
- Carbon fixation in photosynthetic organisms: 1, 1
- Isoquinoline alkaloid biosynthesis: 1, 1
- Bile acid synthesis: 1, 14
- Reactions with no subsystem: 1, 0